AGORA2 Streptococcus mutans 5DC8: Nucleotide interconversion
Organism: Streptococcus mutans 5DC8
48 reactions and 48 genes.

- AMP + ATP <-> 2 ADP in the cytosol. Adenylate Kinase (EC 2.7.4.3), encoded by I6L88_RS07980 [WP_002262319.1] or D816_RS00805.
- ATP -> 3,5-cyclic AMP(1-) + Diphosphate in the cytosol. Adenylate Cyclase (EC 4.6.1.1), encoded by (I6L88_RS04170 [WP_002265026.1] or D816_RS05090) or (I6L88_RS04170 [WP_002265026.1] or D816_RS05090).
- ADPribose + H2O -> AMP + 2 H+ + alpha-D-Ribose 5-phosphate in the cytosol. ADPribose Diphosphatase (EC 3.6.1.13), encoded by D816_RS03475 or D816_RS03495 or I6L88_RS01585 [WP_002263613.1] or WP_002263556.1_B or WP_002263556.1_A or D816_RS02505.
- L-aspartate + GTP + IMP -> N6-(1,2-Dicarboxyethyl)-AMP + GDP + 2 H+ + phosphate in the cytosol. Adenylosuccinate Synthase (EC 6.3.4.4), encoded by D816_RS08510 or WP_002262728.1.
- H2O + adenosine 3,5-bismonophosphate(4-) -> AMP + phosphate in the cytosol. 3, 5-Bisphosphate Nucleotidase (EC 3.1.3.7, 3.1.3.97), no gene assigned.
- ATP + Cytidine -> ADP + CMP + H+ in the cytosol. ATPcytidine 5-Phosphotransferase (EC 2.7.1.213, 2.7.1.48), encoded by D816_RS03625 or WP_002262709.1.
- Cytidine + GTP -> CMP + GDP + H+ in the cytosol. cytidine kinase (GTP) (EC 2.7.1.213, 2.7.1.48), encoded by D816_RS03625 or WP_002262709.1.
- Cytidine + ITP(3-) -> CMP + H+ + IDP(3-) in the cytosol. ITPcytidine 5-phosphotransferase (EC 2.7.4.14), encoded by D816_RS06615 or cmk [WP_011074539.1].
- ATP + CMP <-> ADP + CDP in the cytosol. Cytidylate Kinase (CMP) (EC 2.7.4.14, 2.7.4.25), encoded by cmk [WP_011074539.1] or D816_RS06615.
- CDP + Reduced thioredoxin -> dCDP + H2O + Oxidized thioredoxin in the cytosol. Ribonucleoside-Diphosphate Reductase (CDP) (EC 1.17.4.1), encoded by D816_RS06745 and D816_RS01850 and D816_RS06750.
- ATP + dCMP <-> ADP + dCDP in the cytosol. Cytidylate Kinase (dCMP) (EC 2.7.4.13, 2.7.4.14, 2.7.4.25), encoded by cmk [WP_011074539.1] or D816_RS06615.
- ATP + dGMP <-> ADP + dGDP in the cytosol. Deoxyguanylate Kinase (dGMP:ATP) (EC 2.7.4.12, 2.7.4.13, 2.7.4.8), encoded by (D816_RS07595 or WP_002310061.1) or (D816_RS07595 or WP_002310061.1).
- ATP + Deoxyuridine -> ADP + dUMP + H+ in the cytosol. Deoxyuridine Kinase (ATP:Deoxyuridine) (EC 2.7.1.145, 2.7.1.21), encoded by WP_002262254.1 or D816_RS04910.
- dUMP + 5,10-Methylenetetrahydrofolate -> 7,8-Dihydrofolate + dTMP in the cytosol. Thymidylate Synthase (EC 2.1.1.45), encoded by WP_002263663.1 or D816_RS05560.
- ATP + dTMP -> ADP + dTDP in the cytosol. DTMP Kinase (EC 2.7.4.12, 2.7.4.13, 2.7.4.9), encoded by WP_002310511.1 or D816_RS02375.
- ATP + dTDP <-> ADP + dTTP in the cytosol. Nucleoside-Diphosphate Kinase (ATP:dTDP) (EC 2.7.4.6), no gene assigned.
- ATP + dUMP <-> ADP + dUDP in the cytosol. ATP:dUMP Phosphotransferase (EC 3.2.1.18), encoded by D816_RS07595 or WP_002310061.1.
- Deoxyuridine + phosphate <-> 2-Deoxy-D-ribose 1-phosphate + uracil in the cytosol. Deoxyuridine Phosphorylase (EC 2.4.2.1, 2.4.2.2, 2.4.2.3, 2.4.2.4), encoded by (D816_RS04270 or D816_RS04260) or (WP_002262219.1 or D816_RS04745) or (WP_002263213.1 or WP_002279583.1 or deoD [WP_002263215.1]).
- ATP + GMP <-> ADP + GDP in the cytosol. Guanylate Kinase (GMP:ATP) (EC 2.7.4.8), encoded by (D816_RS07595 or WP_002310061.1) or (WP_002310061.1 or D816_RS07595).
- H2O + IMP + NAD+ -> H+ + NADH + Xanthosine 5-phosphate in the cytosol. IMP Dehydrogenase (EC 1.1.1.205), encoded by D816_RS00145 or WP_002262457.1.
- H2O + Xanthosine 5-phosphate -> phosphate + xanthosine in the cytosol. 5-Nucleotidase (XMP) (EC 3.1.3.5), encoded by D816_RS04345.
- phosphate + xanthosine <-> alpha-D-Ribose 1-phosphate + Xanthine in the cytosol. Purine-Nucleoside Phosphorylase (Xanthosine) (EC 2.4.2.-, 2.4.2.1), encoded by (D816_RS04260 or D816_RS04270) or (WP_002263213.1 or WP_002279583.1 or deoD [WP_002263215.1]).
- Adenosine + phosphate <-> Adenine + alpha-D-Ribose 1-phosphate in the cytosol. Purine-Nucleoside Phosphorylase (Adenosine) (EC 2.4.2.1), encoded by (D816_RS04260 or D816_RS04270) or (WP_002279583.1 or deoD [WP_002263215.1] or WP_002263213.1).
- Guanosine + H2O + H+ <-> Ammonium + xanthosine in the cytosol. Guanosine Aminohydrolase (EC 3.5.4.15), encoded by D816_RS04115 or WP_002268278.1.
- ATP + GDP <-> ADP + GTP in the cytosol. Nucleoside-Diphosphate Kinase (ATP:GDP) (EC 2.7.4.6), no gene assigned.
- ATP + UDP <-> ADP + UTP in the cytosol. Nucleoside-Diphosphate Kinase (ATP:UDP) (EC 2.7.4.6), no gene assigned.
- ATP + Ammonium + UTP -> ADP + CTP + 2 H+ + phosphate in the cytosol. CTP Synthase (NH3) (EC 6.3.4.2), encoded by D816_RS09180 or (D816_RS08235 or WP_002262513.1).
- CTP + Reduced thioredoxin -> dCTP + H2O + Oxidized thioredoxin in the cytosol. ribonucleoside-triphosphate reductase (CTP) (EC 1.17.4.2), encoded by D816_RS00490.
- Cytidine + UTP -> CMP + H+ + UDP in the cytosol. UTPcytidine 5-phosphotransferase (EC 2.7.1.48), encoded by D816_RS03625 or WP_002262709.1.
- Reduced thioredoxin + UTP -> dUTP + H2O + Oxidized thioredoxin in the cytosol. ribonucleoside-triphosphate reductase (UTP) (EC 1.17.4.2), encoded by D816_RS00490.
- ATP + Nucleoside phosphate <-> ADP + Nucleoside diphosphate in the cytosol. ATP:nucleoside-phosphate phosphotransferase, encoded by D816_RS07595 or WP_002310061.1.
- dAMP(2-) + H2O -> 2-deoxyadenosine + phosphate in the cytosol. 5-Nucleotidase (dAMP) (EC 3.1.3.5, 3.1.3.89), encoded by D816_RS04345.
- 2-deoxyadenosine + H2O + H+ -> Deoxyinosine + Ammonium in the cytosol. Deoxyadenosine Deaminase (EC 3.5.4.4), encoded by D816_RS03970 or WP_002267283.1.
- AMP + H2O -> Adenosine + phosphate in the cytosol. 5-Nucleotidase (AMP) (EC 3.1.3.5), encoded by D816_RS04345.
- Adenosine + ATP -> ADP + AMP + H+ in the cytosol. Adenosine Kinase (EC 2.7.1.20, 2.7.1.74), encoded by D816_RS02605 or WP_002310474.1.
- dGMP + H2O -> Deoxyguanosine + phosphate in the cytosol. 5-Nucleotidase (dGMP) (EC 3.1.3.5, 3.1.3.89), encoded by D816_RS04345.
- GMP + H2O -> Guanosine + phosphate in the cytosol. 5-Nucleotidase (GMP) (EC 3.1.3.5), encoded by D816_RS04345.
- ADP + Reduced thioredoxin -> dADP + H2O + Oxidized thioredoxin in the cytosol. Ribonucleoside-Diphosphate Reductase (ADP) (EC 1.17.4.1), encoded by D816_RS06750 and D816_RS06745 and D816_RS01850.
- dATP + GMP <-> dADP + GDP in the cytosol. guanylate kinase (GMPdATP) (EC 2.7.4.8), encoded by D816_RS07595 or WP_002310061.1.
- ATP + dAMP(2-) <-> ADP + dADP in the cytosol. ATP:AMP Phosphotransferase Ec:2.7.4.11, encoded by D816_RS00805 or I6L88_RS07980 [WP_002262319.1].
- GDP + Reduced thioredoxin -> dGDP + H2O + Oxidized thioredoxin in the cytosol. Ribonucleoside-Diphosphate Reductase (GDP) (EC 1.17.4.1), encoded by D816_RS06745 and D816_RS01850 and D816_RS06750.
- Reduced thioredoxin + UDP -> dUDP + H2O + Oxidized thioredoxin in the cytosol. Ribonucleoside-Diphosphate Reductase (UDP) (EC 1.17.4.1), encoded by D816_RS06750 and D816_RS01850 and D816_RS06745.
- ATP + Reduced thioredoxin -> dATP + H2O + Oxidized thioredoxin in the cytosol. ribonucleoside-triphosphate reductase (ATP) (EC 1.17.4.2), encoded by D816_RS00490.
- GTP + Reduced thioredoxin -> dGTP + H2O + Oxidized thioredoxin in the cytosol. ribonucleoside-triphosphate reductase (GTP) (EC 1.17.4.2), encoded by D816_RS00490.
- dGTP + H2O -> Deoxyguanosine + triphosphate(5-) in the cytosol. Nucleoside triphosphate tripolyhydrolase (EC 3.1.5.1), encoded by D816_RS06520.
- AMP + triphosphate(5-) <-> ADP + Diphosphate in the cytosol. adenylate kinase (Inorganic triphosphate) (EC 2.7.4.3), encoded by I6L88_RS07980 [WP_002262319.1] or D816_RS00805.
- ATP + Thymidine -> ADP + dTMP + H+ in the cytosol. Thymidine Kinase (ATP:Thymidine) (EC 2.7.1.145, 2.7.1.21), encoded by WP_002262254.1 or D816_RS04910.
- ATP + UMP <-> ADP + UDP in the cytosol. UMP Kinase (EC 2.7.4.14, 2.7.4.22, 2.7.4.4), encoded by (D816_RS00805 or I6L88_RS07980 [WP_002262319.1]) or (WP_002310061.1 or D816_RS07595).